Alcanivorax-pacificus (paromita98/RECONSTRUCTION-OF-GENOME-SCALE-METABOLIC-MODEL): L-leucine degradation IV (Stickland reaction)
Organism: Isoalcanivorax pacificus
3 reactions.

- 2-Oxoglutarate + L-Leucine <=> L-Glutamate + 4MOP in the cytosol. L-Leucine:2-oxoglutarate aminotransferase (EC 2.6.1.42), no gene assigned.
- 2-Oxoglutarate + L-Valine <=> L-Glutamate + 3-Methyl-2-oxobutanoate in the cytosol. L-Valine:2-oxoglutarate aminotransferase (EC 2.6.1.42), no gene assigned.
- 2-Oxoglutarate + L-Isoleucine <=> L-Glutamate + 3MOP in the cytosol. L-Isoleucine:2-oxoglutarate aminotransferase (EC 2.6.1.42), no gene assigned.